One subsystem of Path2Models BMID000000141484, a genome-scale metabolic model of Sulfolobus acidocaldarius (strain ATCC 33909 / DSM 639 / JCM 8929 / NBRC 15157 / NCIMB 11770): 1 reaction and 8 genes.
The model assigns no subsystems; reactions are grouped by the KEGG pathway of their KEGG reaction, so a group may be only a fragment of its pathway. Arrows are two-way because the pipeline did not curate directions.

- 2,4-Diamino-6-nitrotoluene <-> 2,4-Diamino-6-hydroxylaminotoluene in the intracellular. R08034 (EC 1.12.7.2, 1.12.99.6, 1.2.7.1, 1.2.7.4, 1.2.99.2, 2.1.1.245), encoded by SACI_RS05190 or SACI_RS10880 or SACI_RS10885 or SACI_RS10890 or porB or cutB or cutC or cutB or cutC or cutA.

Subsystem: Nitrotoluene degradation